AGORA2 Salmonella enterica subsp enterica serovar Montevideo str 414877: Cell wall biosynthesis
Organism: Salmonella enterica subsp enterica serovar Montevideo str 414877
38 reactions and 38 genes.

1. R07384 (CDPEAS)
   CMP + 2 H+ + Plasmenylethanolamine <=> 1-Alkenyl-2-acylglycerol + CDP-ethanolamine(1-)  (cytosol)
   Genes: WP_000964138.1 or SEEM877_RS35745
   MetaNetX MNXR17268

2. Ethanolamine ammonia-lyase (ETHAAL), EC 4.3.1.7
   Ethanolamine => Acetaldehyde + Ammonium  (cytosol)
   Genes: (SEEM877_RS31585 or WP_000769990.1) or (WP_000372338.1 or SEEM877_RS31590) or (SEEM877_RS30315 or WP_000423766.1)
   Rhea 15316; KEGG R00749; MetaNetX MNXR97968

3. Ethanolamine phosphorylase (ETHAP), EC 4.99.1.-
   Ethanolamine + phosphate => (2-Aminoethyl)phosphonate + Hydrogen peroxide  (cytosol)
   Genes: SEEM877_RS41655 or SEEM877_RS30795
   MetaNetX MNXR15609

4. glucosamine-1-phosphate N-acetyltransferase (G1PACT), EC 2.3.1.157
   Acetyl-CoA + D-Glucosamine 1-phosphate => N-Acetyl-D-glucosamine 1-phosphate + CoA + H+  (cytosol)
   Genes: 858313.3.3014_5_4.peg
   MetaNetX MNXR2417

5. glutamine synthetase (uaaAgld) (GLNSP1), EC 6.3.1.2
   ATP + Ammonium + Undecaprenyl-diphospho-N-acetylmuramoyl-(N-acetylglucosamine)-L-alanyl-D-glutamyl-L-lysyl-D-alanyl-D-alanine => ADP + H+ + phosphate + Undecaprenyl-diphospho-N-acetylmuramoyl-(N-acetylglucosamine)-L-alanyl-D-glutaminyl-L-lysyl-D-alanyl-D-alanine  (cytosol)
   Genes: SEEM877_RS37090
   MetaNetX MNXR83019

6. Hexadecanoyl(palmitoyl)-glycerol-3-phosphate O-acyltransferase (HDG3PACT)
   Glycerol 3-phosphate + fa6coa,Iso-C16:0 CoA Isohexadecanoyl-CoA <=> 1-hexadecanoyl-sn-glycerol 3-phosphate + CoA  (cytosol)
   Genes: (WP_001272785.1 or SEEM877_RS33545) or (SEEM877_RS31870 and SEEM877_RS23810)
   MetaNetX MNXR80496

7. phosphoglucosamine mutase (PGAMT), EC 5.4.2.10
   D-Glucosamine 1-phosphate <=> D-Glucosamine 6-phosphate  (cytosol)
   Genes: 858313.3.204_3.peg
   MetaNetX MNXR4183

8. Stearoyl-glycerol-3-phosphate O-acyltransferase (SGAT)
   Glycerol 3-phosphate + Stearoyl-CoA (n-C18:0CoA) => 1-octadecanoyl-sn-glycerol 3-phosphate + CoA  (cytosol)
   Genes: (SEEM877_RS33545 or WP_001272785.1) or (SEEM877_RS23810 and SEEM877_RS31870)
   MetaNetX MNXR92341

9. Tetradecanoyl-CoA(myristoyl)-glycerol-3-phosphate O-acyltransferase (TDG3PACT)
   Glycerol 3-phosphate + Tetradecanoyl-CoA (n-C14:0CoA) <=> 1-tetradecanoyl-sn-glycerol 3-phosphate + CoA  (cytosol)
   Genes: (SEEM877_RS33545 or WP_001272785.1) or (SEEM877_RS23810 and SEEM877_RS31870)
   MetaNetX MNXR28660

10. dTDP-4-amino-4,6-dideoxy-D-glucose transaminase (TDPAGTA), EC 2.6.1.59
   dTDP-4-dehydro-6-deoxy-alpha-D-glucose(2-) + L-glutamate => 2-Oxoglutarate + dTDP-4-amino-4,6-dideoxy-D-galactose  (cytosol)
   Genes: SEEM877_RS42095
   MetaNetX MNXR76035

11. dTDP-4-amino-4,6-dideoxy-D-glucose acetyltransferase (TDPADGAT), EC 2.3.1.210
   Acetyl-CoA + dTDP-4-amino-4,6-dideoxy-D-galactose => CoA + dTDP-4-acetamido-4,6-dideoxy-D-galactose + H+  (cytosol)
   Genes: SEEM877_RS42100
   MetaNetX MNXR94268

12. DTDP-4-Dehydrorhamnose 3, 5-Epimerase (TDPDRE), EC 5.1.3.13
   dTDP-4-dehydro-6-deoxy-alpha-D-glucose(2-) => dTDP-4-dehydro-6-deoxy-L-mannose(2-)  (cytosol)
   MetaNetX MNXR74752

13. myristoyl-lipoteichoic acid synthesis (n=24), linked, N-acetylglucosamine substituted (TECA5S140), EC 2.7.8.-
   Myristoyllipoteichoic acid (n=24), linked, unsubstituted + 24 UDP-N-acetyl-alpha-D-glucosamine(2-) <=> 24 H+ + Myristoyllipoteichoic acid (n=24), linked, N-acetyl-D-glucosamine + 24 UDP  (cytosol)
   Genes: SEEM877_RS42130
   MetaNetX MNXR67455

14. palmitoyl-lipoteichoic acid synthesis (n=24), linked, N-acetylglucosamine substituted (TECA5S160), EC 2.7.8.-
   Palmitoyllipoteichoic acid (n=24), linked, unsubstituted + 24 UDP-N-acetyl-alpha-D-glucosamine(2-) <=> 24 H+ + Palmitoyllipoteichoic acid (n=24), linked, N-acetyl-D-glucosamine + 24 UDP  (cytosol)
   Genes: SEEM877_RS42130
   MetaNetX MNXR67454

15. stearoyl-lipoteichoic acid synthesis (n=24), linked, N-acetylglucosamine substituted (TECA5S180), EC 2.7.8.-
   Stearoyllipoteichoic acid (n=24), linked, unsubstituted + 24 UDP-N-acetyl-alpha-D-glucosamine(2-) <=> 24 H+ + Stearoyllipoteichoic acid (n=24), linked, N-acetyl-D-glucosamine + 24 UDP  (cytosol)
   Genes: SEEM877_RS42130
   MetaNetX MNXR67456

16. anteisopentadecanoyl-lipoteichoic acid synthesis (n=24), linked, N-acetylglucosamine substituted (TECA5SAI15), EC 2.7.8.-
   Anteisopentadecanoyllipoteichoic acid (n=24), linked, unsubstituted + 24 UDP-N-acetyl-alpha-D-glucosamine(2-) <=> Anteisopentadecanoyllipoteichoic acid (n=24), linked, N-acetyl-D-glucosamine + 24 H+ + 24 UDP  (cytosol)
   Genes: SEEM877_RS42130
   MetaNetX MNXR67461

17. anteisoheptadecanoyl-lipoteichoic acid synthesis (n=24), linked, N-acetylglucosamine substituted (TECA5SAI17), EC 2.7.8.-
   Anteisoheptadecanoyllipoteichoic acid (n=24), linked, unsubstituted + 24 UDP-N-acetyl-alpha-D-glucosamine(2-) <=> Anteisoheptadecanoyllipoteichoic acid (n=24), linked, N-acetyl-D-glucosamine + 24 H+ + 24 UDP  (cytosol)
   Genes: SEEM877_RS42130
   MetaNetX MNXR67458

18. isotetradecanoyl-lipoteichoic acid synthesis (n=24), linked, N-acetylglucosamine substituted (TECA5SI14), EC 2.7.8.-
   Isotetradecanoyllipoteichoic acid (n=24), linked, unsubstituted + 24 UDP-N-acetyl-alpha-D-glucosamine(2-) <=> 24 H+ + Isotetradecanoyllipoteichoic acid (n=24), linked, N-acetyl-D-glucosamine + 24 UDP  (cytosol)
   Genes: SEEM877_RS42130
   MetaNetX MNXR67459

19. isopentadecanoyl-lipoteichoic acid synthesis (n=24), linked, N-acetylglucosamine substituted (TECA5SI15), EC 2.7.8.-
   Isopentadecanoyllipoteichoic acid (n=24), linked, unsubstituted + 24 UDP-N-acetyl-alpha-D-glucosamine(2-) <=> 24 H+ + Isopentadecanoyllipoteichoic acid (n=24), linked, N-acetyl-D-glucosamine + 24 UDP  (cytosol)
   Genes: SEEM877_RS42130
   MetaNetX MNXR67460

20. isohexadecanoyl-lipoteichoic acid synthesis (n=24), linked, N-acetylglucosamine substituted (TECA5SI16), EC 2.7.8.-
   Isohexadecanoyllipoteichoic acid (n=24), linked, unsubstituted + 24 UDP-N-acetyl-alpha-D-glucosamine(2-) <=> 24 H+ + Isohexadecanoyllipoteichoic acid (n=24), linked, N-acetyl-D-glucosamine + 24 UDP  (cytosol)
   Genes: SEEM877_RS42130
   MetaNetX MNXR67462

21. isoheptadecanoyl-lipoteichoic acid synthesis (n=24), linked, N-acetylglucosamine substituted (TECA5SI17), EC 2.7.8.-
   Isoheptadecanoyllipoteichoic acid (n=24), linked, unsubstituted + 24 UDP-N-acetyl-alpha-D-glucosamine(2-) <=> 24 H+ + Isoheptadecanoyllipoteichoic acid (n=24), linked, N-acetyl-D-glucosamine + 24 UDP  (cytosol)
   Genes: SEEM877_RS42130
   MetaNetX MNXR67457

22. UDP-N-acetylenolpyruvoylglucosamine reductase (UAPGR), EC 1.1.1.158
   H+ + NADPH + UDP-N-acetyl-3-O-(1-carboxyvinyl)-D-glucosamine => NADP+ + UDP-N-acetylmuramate  (cytosol)
   Genes: WP_001016645.1 or SEEM877_RS37250
   MetaNetX MNXR55988

23. UDP-N-acetylmuramoyl-L-alanine synthetase (UAMAS), EC 6.3.2.8
   L-alanine + ATP + UDP-N-acetylmuramate => ADP + H+ + phosphate + UDP-N-acetylmuramoyl-L-alanine  (cytosol)
   Genes: SEEM877_RS35725 or (WP_000167222.1 or WP_000919210.1)
   MetaNetX MNXR55986

24. UDP-N-acetylmuramoyl-L-alanyl-D-glutamate synthetase (UAMAGS), EC 6.3.2.9
   ATP + D-Glutamate + UDP-N-acetylmuramoyl-L-alanine => ADP + H+ + phosphate + UDP-N-acetylmuramoyl-L-alanyl-D-glutamate  (cytosol)
   Genes: SEEM877_RS35740
   MetaNetX MNXR5205

25. UDP-N-acetylmuramoyl-L-alanyl-D-glutamate:L-lysine ligase (AMAGLL)
   ATP + L-lysine + UDP-N-acetylmuramoyl-L-alanyl-D-glutamate <=> ADP + H+ + phosphate + UDP-N-acetylmuramoyl-L-alanyl-alpha-D-glutamyl-L-lysine  (cytosol)
   Genes: WP_001528060.1 or SEEM877_RS32615

26. UDP-N-acetylmuramoyl-L-alanyl-D-glutamyl-meso-2,6-diaminopimelate synthetase (UAAGDS), EC 6.3.2.13
   meso-2,6-Diaminoheptanedioate + ATP + UDP-N-acetylmuramoyl-L-alanyl-D-glutamate => ADP + H+ + phosphate + UDP-N-acetylmuramoyl-L-alanyl-D-gamma-glutamyl-meso-2,6-diaminopimelate  (cytosol)
   Genes: SEEM877_RS35755
   MetaNetX MNXR5186

27. UDP-N-acetylmuramoyl-L-alanyl-D-glutamyl-meso-2,6-diaminopimeloyl-D-alanyl-D-alanine synthetase (UGMDDS), EC 6.3.2.15
   D-Alanyl-D-alanine + ATP + UDP-N-acetylmuramoyl-L-alanyl-D-gamma-glutamyl-meso-2,6-diaminopimelate => ADP + H+ + phosphate + UDP-N-acetylmuramoyl-L-alanyl-D-glutamyl-meso-2,6-diaminopimeloyl-D-alanyl-D-alanine  (cytosol)
   MetaNetX MNXR5251

28. phospho-N-acetylmuramoyl-pentapeptide-transferase (meso-2,6-diaminopimelate) (PAPPT3), EC 2.7.8.13
   Undecaprenyl phosphate + UDP-N-acetylmuramoyl-L-alanyl-D-glutamyl-meso-2,6-diaminopimeloyl-D-alanyl-D-alanine => Undecaprenyl-diphospho-N-acetylmuramoyl-L-alanyl-D-glutamyl-meso-2,6-diaminopimeloyl-D-alanyl-D-alanine + UMP  (cytosol)
   Genes: SEEM877_RS35745 or WP_000964138.1
   MetaNetX MNXR4101

29. UDP-N-acetylglucosamine-N-acetylmuramyl-(pentapeptide)pyrophosphoryl-undecaprenol N-acetylglucosamine transferase (UAGPT3), EC 2.4.1.227
   UDP-N-acetyl-alpha-D-glucosamine(2-) + Undecaprenyl-diphospho-N-acetylmuramoyl-L-alanyl-D-glutamyl-meso-2,6-diaminopimeloyl-D-alanyl-D-alanine => H+ + Undecaprenyl-diphospho-N-acetylmuramoyl-(N-acetylglucosamine)-L-ala-D-glu-meso-2,6-diaminopimeloyl-D-ala-D-ala + UDP  (cytosol)
   Genes: WP_000016613.1 or SEEM877_RS35730
   MetaNetX MNXR55985

30. glutamine synthetase (uaagmda) (GLNSP3), EC 6.3.1.2
   ATP + Ammonium + Undecaprenyl-diphospho-N-acetylmuramoyl-(N-acetylglucosamine)-L-ala-D-glu-meso-2,6-diaminopimeloyl-D-ala-D-ala => ADP + H+ + phosphate + Undecaprenyl-diphospho-N-acetylmuramoyl-(N-acetylglucosamine)-L-alanyl-D-glutaminyl-meso-2,6-diaminopimeloyl-D-alanyl-D-alanine  (cytosol)
   Genes: SEEM877_RS37090
   MetaNetX MNXR83021

31. Peptidoglycan subunit synthesis (PEPGLY)
   Peptidoglycan polymer (n-1 subunits) + H+ + Undecaprenyl-diphospho-N-acetylmuramoyl-(N-acetylglucosamine)-L-ala-D-glu-meso-2,6-diaminopimeloyl-D-ala-D-ala => Peptidoglycan polymer (n subunits) + CO2 + Undecaprenyl diphosphate  (cytosol)
   Genes: SEEM877_RS35390 or SEEM877_RS26210
   MetaNetX MNXR67415

32. undecaprenyl-diphosphatase (UDCPDP), EC 3.6.1.27
   H2O + Undecaprenyl diphosphate => H+ + phosphate + Undecaprenyl phosphate  (cytosol)
   Genes: WP_001281933.1 or SEEM877_RS31880 or WP_001528832.1
   MetaNetX MNXR55989

33. UDP-N-acetylglucosamine:undecaprenylphosphate N-acetylglucosamine -1-phosphate transferase (ACGAMT), EC 2.7.8.33
   UDP-N-acetyl-alpha-D-glucosamine(2-) + Undecaprenyl phosphate => UMP + Undecaprenyl diphospho N-acetyl-glucosamine  (cytosol)
   Genes: SEEM877_RS42130
   MetaNetX MNXR81467

34. phospho-N-acetylmuramoyl-pentapeptide-transferase (gamma-glutamate) (PAPPT2), EC 2.7.8.13
   UDP-N-acetylmuramoyl-L-alanyl-gamma-D-glutamyl-L-lysyl-D-alanyl-D-alanine + Undecaprenyl phosphate => Undecaprenyl-diphospho-N-acetylmuramoyl-L-alanyl-gamma-D-glutamyl-L-lysyl-D-alanyl-D-alanine + UMP  (cytosol)
   Genes: WP_000964138.1 or SEEM877_RS35745
   MetaNetX MNXR55822

35. UDP-N-acetylglucosamine-N-acetylmuramyl-(pentapeptide)pyrophosphoryl-undecaprenol N-acetylglucosamine transferase (UAGPT2), EC 2.4.1.227
   Undecaprenyl-diphospho-N-acetylmuramoyl-L-alanyl-gamma-D-glutamyl-L-lysyl-D-alanyl-D-alanine + UDP-N-acetyl-alpha-D-glucosamine(2-) => H+ + Undecaprenyl-diphospho-N-acetylmuramoyl-(N-acetylglucosamine)-L-alanyl-gamma-D-glutamyl-L-lysyl-D-alanyl-D-alanine + UDP  (cytosol)
   Genes: SEEM877_RS35730 or WP_000016613.1
   MetaNetX MNXR55984

36. glutamine synthetase (uaaGgla) (GLNSP2), EC 6.3.1.2
   ATP + Ammonium + Undecaprenyl-diphospho-N-acetylmuramoyl-(N-acetylglucosamine)-L-alanyl-gamma-D-glutamyl-L-lysyl-D-alanyl-D-alanine => ADP + H+ + phosphate + Undecaprenyl-diphospho-N-acetylmuramoyl-(N-acetylglucosamine)-L-alanyl-D-isoglutaminyl-L-lysyl-D-alanyl-D-alanine  (cytosol)
   Genes: SEEM877_RS37090
   MetaNetX MNXR83020

37. Undecaprenyl diphosphate synthase (UDCPDPS), EC 2.5.1.31
   Farnesyl diphosphate + 8 Isopentenyl diphosphate => 8 Diphosphate + Undecaprenyl diphosphate  (cytosol)
   Genes: SEEM877_RS35265
   MetaNetX MNXR55990

38. URFGTT, EC 2.1.1.-
   2-Octaprenyl-6-methoxy-1,4-benzoquinone + S-Adenosyl-L-methionine => 2-Octaprenyl-3-methyl-6-methoxy-1,4-benzoquinone + S-Adenosyl-L-homocysteine + H+  (cytosol)
   Genes: 858313.3.3978_13.peg
   MetaNetX MNXR56039